ZS_bin_9_pep (JianfengLiu1/Biohydrogen_GEMs_iMeta): Alanine and Aspartate Metabolism
Organism: an organism or community that the file does not name
5 reactions and 5 genes.
The model file names no subsystems; reactions are grouped by the subsystem or pathway that their identifiers have in BiGG, VMH, KEGG or MetaCyc, so a group may be only a fragment of its pathway.

1. Alanine racemase, EC 5.1.1.1
   L-Alanine <=> D-Alanine  (cytosol)
   Genes: ZS_bin_9_GM001184

2. L-alanine transaminase, EC 2.6.1.2
   2-Oxoglutarate + L-Alanine <=> L-Glutamate + Pyruvate  (cytosol)
   Genes: ZS_bin_9_GM000220

3. Aspartate transaminase, EC 2.6.1.1
   2-Oxoglutarate + L-Aspartate <=> L-Glutamate + Oxaloacetate  (cytosol)
   Genes: ZS_bin_9_GM000220 or ZS_bin_9_GM001564

4. L-asparaginase, EC 3.5.1.1, 3.5.1.38, 3.5.5.4
   L-Asparagine + H2O => L-Aspartate + Ammonium  (cytosol)
   Genes: ZS_bin_9_GM000301 or ZS_bin_9_GM001491

5. L-asparaginase, EC 3.5.1.1, 3.5.1.38, 3.5.5.4
   L-Asparagine + H2O => L-Aspartate + Ammonium  (periplasm)
   Genes: ZS_bin_9_GM000301